Pyrimidine metabolism in an organism or community that the file does not name
Subsystem of CHCC5614 (Chrats-Melkonian/mi_cheese), a genome-scale metabolic model of an organism or community that the file does not name. It holds 6 reactions and 3 genes.
The model file names no subsystems; reactions are grouped by the subsystem or pathway that their identifiers have in BiGG, VMH, KEGG or MetaCyc, so a group may be only a fragment of its pathway.

reaction | equation | compartment | EC | gene rule | PMID
DCMP deaminase | DCMP + H+ + H2O ⇌ DUMP + Ammonium | cytosol | 3.5.4.12 | CHCC5614_ID_23_77 | -
DCTP deaminase | CTP + H+ + H2O → Ammonium + UTP | cytosol | 3.5.4.13 | - | -
Pyrimidine-nucleoside phosphorylase (cytosine) | Cytosine + Alpha-D-Ribose 1-phosphate → Cytidine + Phosphate | cytosol | 2.4.2.2 | CHCC5614_ID_6_59 | -
ITP:cytidine 5'-phosphotransferase | Cytidine + ITP → CMP + H+ + IDP | cytosol | 2.7.1.48 | CHCC5614_ID_28_11 | -
Pyruvate kinase(5) | H+ + IDP + Phosphoenolpyruvate → ITP + Pyruvate | cytosol | 2.7.1.40 | - | -
Uridine kinase (ITP:Uridine) | ITP + Uridine → H+ + IDP + UMP | cytosol | 2.7.1.48 | CHCC5614_ID_28_11 | -